De Novo Triacylglycerol Biosynthesis TG(i-22:0/i-22:0/18:0) (SMP0042398, PW043302)

Organism: Homo sapiens
Category: Metabolic

Summary:
A triglyceride (TG, triacylglycerol, TAG, or triacylglyceride) is an ester derived from glycerol and three fatty acids. Triglycerides are the main constituents of body fat in humans and other animals, as well as vegetable fat. They are also present in the blood to enable the bidirectional transference of adipose fat and blood glucose from the liver, and are a major component of human skin oils. (Wikipedia) De novo biosynthesis of triglycerides is also known as the phosphatidic acid pathway, and it is mainly associated with the liver and adipose tissue. All membrane-localized enzymes are coloured dark green in the image. First, dihydroxyacetone phosphate (or glycerone phosphate) from glycolysis is used by the cytosolic enzyme glycerol-3-phosphate dehydrogenase [NAD(+)] to synthesize sn-glycerol 3-phosphate. Second, the mitochondrial outer membrane enzyme glycerol-3-phosphate acyltransferase esterifies an acyl-group to the sn-1 position of sn-glycerol 3-phosphate to form 1-acyl-sn-glycerol 3-phosphate (lysophosphatidic acid or LPA). The next three steps are localized to the endoplasmic reticulum membrane. The enzyme 1-acyl-sn-glycerol-3-phosphate acyltransferase converts LPA into phosphatidic acid (1,2-diacyl-sn-glycerol 3-phosphate) by esterifying an acyl-group to the sn-2 position of the glycerol backbone. Next, magnesium-dependent phosphatidate phosphatase catalyzes the conversion of phosphatidic acid into diacylglycerol. Last, the enzyme diacylglycerol O-acyltransferase synthesizes triacylglycerol from diacylglycerol and a fatty acyl-CoA.

Steps:
1. NADH + Dihydroxyacetone phosphate + Hydrogen Ion => NAD + Glycerol 3-phosphate; enzyme: Glycerol-3-phosphate dehydrogenase [NAD(+)], cytoplasmic (GPD1)
2. Isodocosanoyl-CoA + Glycerol 3-phosphate => Coenzyme A + LPA(i-22:0/0:0); enzyme: Glycerol-3-phosphate acyltransferase 1, mitochondrial (GPAM)
3. LPA(i-22:0/0:0) + Isodocosanoyl-CoA => Coenzyme A + PA(i-22:0/i-22:0); enzyme: 1-acyl-sn-glycerol-3-phosphate acyltransferase alpha (AGPAT1)
4. Water + PA(i-22:0/i-22:0) => DG(i-22:0/i-22:0/0:0) + Phosphate; enzyme: Phosphatidate phosphatase LPIN1 (LPIN1)
5. DG(i-22:0/i-22:0/0:0) + Stearoyl-CoA => Coenzyme A + TG(i-22:0/i-22:0/18:0); enzyme: Diacylglycerol O-acyltransferase 1 (DGAT1)

Linked pathways:
Glycolysis via Dihydroxyacetone phosphate

Proteins:
Glycerol-3-phosphate acyltransferase 1, mitochondrial (GPAM, Q9HCL2); Glycerol-3-phosphate dehydrogenase [NAD(+)], cytoplasmic (GPD1, P21695); 1-acyl-sn-glycerol-3-phosphate acyltransferase alpha (AGPAT1, Q99943); Diacylglycerol O-acyltransferase 1 (DGAT1, O75907); Phosphatidate phosphatase LPIN1 (LPIN1, Q14693)

Metabolites:
Coenzyme A; DG(i-22:0/i-22:0/0:0); Dihydroxyacetone phosphate; Glycerol 3-phosphate; Hydrogen Ion; Isodocosanoyl-CoA; LPA(i-22:0/0:0); NAD; NADH; PA(i-22:0/i-22:0); Phosphate; Stearoyl-CoA; TG(i-22:0/i-22:0/18:0); Water

References:
PMID 18238778, PMID 21873652, PMID 16214399, PMID 8944226, PMID 24549054, PMID 7772607, PMID 14702039, PMID 17974005